# De Novo Triacylglycerol Biosynthesis TG(20:0/8:0/18:0) (PW140788)

Organism: Mus musculus
Category: Metabolic
Propagated by homology from PW027141

## Summary
A triglyceride (TG, triacylglycerol, TAG, or triacylglyceride) is an ester derived from glycerol and three fatty acids. Triglycerides are the main constituents of body fat in humans and other animals, as well as vegetable fat. They are also present in the blood to enable the bidirectional transference of adipose fat and blood glucose from the liver, and are a major component of human skin oils. (Wikipedia) De novo biosynthesis of triglycerides is also known as the phosphatidic acid pathway, and it is mainly associated with the liver and adipose tissue. All membrane-localized enzymes are coloured dark green in the image. First, dihydroxyacetone phosphate (or glycerone phosphate) from glycolysis is used by the cytosolic enzyme glycerol-3-phosphate dehydrogenase [NAD(+)] to synthesize sn-glycerol 3-phosphate. Second, the mitochondrial outer membrane enzyme glycerol-3-phosphate acyltransferase esterifies an acyl-group to the sn-1 position of sn-glycerol 3-phosphate to form 1-acyl-sn-glycerol 3-phosphate (lysophosphatidic acid or LPA). The next three steps are localized to the endoplasmic reticulum membrane. The enzyme 1-acyl-sn-glycerol-3-phosphate acyltransferase converts LPA into phosphatidic acid (1,2-diacyl-sn-glycerol 3-phosphate) by esterifying an acyl-group to the sn-2 position of the glycerol backbone. Next, magnesium-dependent phosphatidate phosphatase catalyzes the conversion of phosphatidic acid into diacylglycerol. Last, the enzyme diacylglycerol O-acyltransferase synthesizes triacylglycerol from diacylglycerol and a fatty acyl-CoA.

## Reactions among these elements
1. Dihydroxyacetone phosphate + NADH => Glycerol 3-phosphate + NAD; catalyst: Glycerol-3-phosphate dehydrogenase [NAD(+)], cytoplasmic (Gpd1)
2. Eicosanoyl-CoA + Glycerol 3-phosphate => Coenzyme A + LysoPA(20:0/0:0); catalyst: Glycerol-3-phosphate acyltransferase (Gpam)
3. LysoPA(20:0/0:0) + Octanoyl-CoA => Coenzyme A + PA(20:0/8:0); catalyst: 1-Acyl-sn-glycerol-3-phosphate acyltransferase (Agpat2)
4. PA(20:0/8:0) + Water => DG(20:0/8:0/0:0) + Phosphate; catalyst: Phosphatidate phosphatase (Lpin1)
5. DG(20:0/8:0/0:0) + Stearoyl-CoA => TG(20:0/8:0/18:0) + Coenzyme A; catalyst: Diacylglycerol O-acyltransferase

## Proteins
Glycerol-3-phosphate dehydrogenase [NAD(+)], cytoplasmic (Gpd1, P13707); Glycerol-3-phosphate dehydrogenase [NAD(+)], cytoplasmic (Gpd1, Q5DTS5); Glycerol-3-phosphate acyltransferase; 1-acyl-sn-glycerol-3-phosphate acyltransferase

## Genes in the diagram
Gpam, Agpat1, Lpin1, Dgat1

## Metabolites
Coenzyme A; DG(20:0/8:0/0:0); Dihydroxyacetone phosphate; Eicosanoyl-CoA; Glycerol 3-phosphate; Hydrogen Ion; LysoPA(20:0/0:0); NAD; NADH; Octanoyl-CoA; PA(20:0/8:0); Phosphate; Stearoyl-CoA; TG(20:0/8:0/18:0); Water